# Cardiolipin Biosynthesis CL(8:0/8:0/10:0/a-17:0) (SMP0345369)

Organism: Mus musculus
Category: Metabolite Pathway / Metabolic

## Description
Cardiolipin (CL) is an important component of the inner mitochondrial membrane where it constitutes about 20% of the total lipid composition. It is essential for the optimal function of numerous enzymes that are involved in mitochondrial energy metabolism (Wikipedia). Cardiolipin biosynthesis occurs mainly in the mitochondria, but there also exists an alternative synthesis route for CDP-diacylglycerol that takes place in the endoplasmic reticulum. This second route may supplement this pathway. All membrane-localized enzymes are coloured dark green in the image. First, dihydroxyacetone phosphate (or glycerone phosphate) from glycolysis is used by the cytosolic enzyme glycerol-3-phosphate dehydrogenase [NAD(+)] to synthesize sn-glycerol 3-phosphate. Second, the mitochondrial outer membrane enzyme glycerol-3-phosphate acyltransferase esterifies an acyl-group to the sn-1 position of sn-glycerol 3-phosphate to form 1-acyl-sn-glycerol 3-phosphate (lysophosphatidic acid or LPA). Third, the enzyme 1-acyl-sn-glycerol-3-phosphate acyltransferase converts LPA into phosphatidic acid (PA or 1,2-diacyl-sn-glycerol 3-phosphate) by esterifying an acyl-group to the sn-2 position of the glycerol backbone. PA is then transferred to the inner mitochondrial membrane to continue cardiolipin synthesis. Fourth, magnesium-dependent phosphatidate cytidylyltransferase catalyzes the conversion of PA into CDP-diacylglycerol. Fifth, CDP-diacylglycerol--glycerol-3-phosphate 3-phosphatidyltransferase synthesizes phosphatidylglycerophosphate (PGP). Sixth, phosphatidylglycerophosphatase and protein-tyrosine phosphatase dephosphorylates PGP to form phosphatidylglycerol (PG). Last, cardiolipin synthase catalyzes the synthesis of cardiolipin by transferring a phosphatidyl group from a second CDP-diacylglycerol to PG. It requires a divalent metal cation cofactor.

## References
PMID 3027100, PMID 3755721, PMID 3015943, PMID 1721057, PMID 16682971, PMID 16141072